# De Novo Triacylglycerol Biosynthesis TG(8:0/i-14:0/a-25:0) (SMP0037591, PW038494)

Organism: Homo sapiens
Category: Metabolic

## Summary
A triglyceride (TG, triacylglycerol, TAG, or triacylglyceride) is an ester derived from glycerol and three fatty acids. Triglycerides are the main constituents of body fat in humans and other animals, as well as vegetable fat. They are also present in the blood to enable the bidirectional transference of adipose fat and blood glucose from the liver, and are a major component of human skin oils. (Wikipedia) De novo biosynthesis of triglycerides is also known as the phosphatidic acid pathway, and it is mainly associated with the liver and adipose tissue. All membrane-localized enzymes are coloured dark green in the image. First, dihydroxyacetone phosphate (or glycerone phosphate) from glycolysis is used by the cytosolic enzyme glycerol-3-phosphate dehydrogenase [NAD(+)] to synthesize sn-glycerol 3-phosphate. Second, the mitochondrial outer membrane enzyme glycerol-3-phosphate acyltransferase esterifies an acyl-group to the sn-1 position of sn-glycerol 3-phosphate to form 1-acyl-sn-glycerol 3-phosphate (lysophosphatidic acid or LPA). The next three steps are localized to the endoplasmic reticulum membrane. The enzyme 1-acyl-sn-glycerol-3-phosphate acyltransferase converts LPA into phosphatidic acid (1,2-diacyl-sn-glycerol 3-phosphate) by esterifying an acyl-group to the sn-2 position of the glycerol backbone. Next, magnesium-dependent phosphatidate phosphatase catalyzes the conversion of phosphatidic acid into diacylglycerol. Last, the enzyme diacylglycerol O-acyltransferase synthesizes triacylglycerol from diacylglycerol and a fatty acyl-CoA.

## Reactions
1. NADH + Dihydroxyacetone phosphate + Hydrogen Ion => NAD + Glycerol 3-phosphate; catalyst: Glycerol-3-phosphate dehydrogenase [NAD(+)], cytoplasmic (GPD1)
2. Octanoyl-CoA + Glycerol 3-phosphate => Coenzyme A + LPA(8:0/0:0); catalyst: Glycerol-3-phosphate acyltransferase 1, mitochondrial (GPAM)
3. LPA(8:0/0:0) + Isotetradecanoyl-CoA => Coenzyme A + PA(8:0/i-14:0); catalyst: 1-acyl-sn-glycerol-3-phosphate acyltransferase alpha (AGPAT1)
4. Water + PA(8:0/i-14:0) => DG(8:0/i-14:0/0:0) + Phosphate; catalyst: Phosphatidate phosphatase LPIN1 (LPIN1)
5. Anteisopentacosanoyl-CoA + DG(8:0/i-14:0/0:0) => Coenzyme A + TG(8:0/i-14:0/a-25:0); catalyst: Diacylglycerol O-acyltransferase 1 (DGAT1)

## Linked pathways
Glycolysis via Dihydroxyacetone phosphate

## Proteins
Glycerol-3-phosphate acyltransferase 1, mitochondrial (GPAM, Q9HCL2); Glycerol-3-phosphate dehydrogenase [NAD(+)], cytoplasmic (GPD1, P21695); 1-acyl-sn-glycerol-3-phosphate acyltransferase alpha (AGPAT1, Q99943); Diacylglycerol O-acyltransferase 1 (DGAT1, O75907); Phosphatidate phosphatase LPIN1 (LPIN1, Q14693)

## Metabolites
Anteisopentacosanoyl-CoA; Coenzyme A; DG(8:0/i-14:0/0:0); Dihydroxyacetone phosphate; Glycerol 3-phosphate; Hydrogen Ion; Isotetradecanoyl-CoA; LPA(8:0/0:0); NAD; NADH; Octanoyl-CoA; PA(8:0/i-14:0); Phosphate; TG(8:0/i-14:0/a-25:0); Water

## References
PMID 18238778, PMID 21873652, PMID 16214399, PMID 8944226, PMID 24549054, PMID 7772607, PMID 14702039, PMID 17974005